Cardiolipin Biosynthesis CL(22:5(4Z,7Z,10Z,13Z,16Z)/18:0/16:1(9Z)/22:6(4Z,7Z,10Z,13Z,16Z,19Z)) (SMP0319253)

Organism: Mus musculus
Category: Metabolite Pathway / Metabolic

Summary
Cardiolipin (CL) is an important component of the inner mitochondrial membrane where it constitutes about 20% of the total lipid composition. It is essential for the optimal function of numerous enzymes that are involved in mitochondrial energy metabolism (Wikipedia). Cardiolipin biosynthesis occurs mainly in the mitochondria, but there also exists an alternative synthesis route for CDP-diacylglycerol that takes place in the endoplasmic reticulum. This second route may supplement this pathway. All membrane-localized enzymes are coloured dark green in the image. First, dihydroxyacetone phosphate (or glycerone phosphate) from glycolysis is used by the cytosolic enzyme glycerol-3-phosphate dehydrogenase [NAD(+)] to synthesize sn-glycerol 3-phosphate. Second, the mitochondrial outer membrane enzyme glycerol-3-phosphate acyltransferase esterifies an acyl-group to the sn-1 position of sn-glycerol 3-phosphate to form 1-acyl-sn-glycerol 3-phosphate (lysophosphatidic acid or LPA). Third, the enzyme 1-acyl-sn-glycerol-3-phosphate acyltransferase converts LPA into phosphatidic acid (PA or 1,2-diacyl-sn-glycerol 3-phosphate) by esterifying an acyl-group to the sn-2 position of the glycerol backbone. PA is then transferred to the inner mitochondrial membrane to continue cardiolipin synthesis. Fourth, magnesium-dependent phosphatidate cytidylyltransferase catalyzes the conversion of PA into CDP-diacylglycerol. Fifth, CDP-diacylglycerol--glycerol-3-phosphate 3-phosphatidyltransferase synthesizes phosphatidylglycerophosphate (PGP). Sixth, phosphatidylglycerophosphatase and protein-tyrosine phosphatase dephosphorylates PGP to form phosphatidylglycerol (PG). Last, cardiolipin synthase catalyzes the synthesis of cardiolipin by transferring a phosphatidyl group from a second CDP-diacylglycerol to PG. It requires a divalent metal cation cofactor.

Reactions among these elements
1. Dihydroxyacetone phosphate + NADH => Glycerol 3-phosphate + NAD; enzyme: Glycerol-3-phosphate dehydrogenase [NAD(+)], cytoplasmic (Gpd1)
2. Osbondoyl-CoA + Glycerol 3-phosphate => Coenzyme A + LysoPA(22:5(4Z,7Z,10Z,13Z,16Z)/0:0); enzyme: Glycerol-3-phosphate acyltransferase (Gpam)
3. LysoPA(22:5(4Z,7Z,10Z,13Z,16Z)/0:0) + Stearoyl-CoA => PA(22:5(4Z,7Z,10Z,13Z,16Z)/18:0) + Coenzyme A; enzyme: 1-Acyl-sn-glycerol-3-phosphate acyltransferase epsilon (Agpat5)
4. Cytidine triphosphate + PA(22:5(4Z,7Z,10Z,13Z,16Z)/18:0) => Pyrophosphate + CDP-DG(22:5(4Z,7Z,10Z,13Z,16Z)/18:0); enzyme: Phosphatidate cytidylyltransferase 2 (Cds2)
5. CDP-DG(22:5(4Z,7Z,10Z,13Z,16Z)/18:0) + Glycerol 3-phosphate => PGP(22:5(4Z,7Z,10Z,13Z,16Z)/18:0) + Cytidine monophosphate; enzyme: CDP-diacylglycerol--glycerol-3-phosphate 3-phosphatidyltransferase, mitochondrial (Pgs1)

Proteins
Glycerol-3-phosphate dehydrogenase [NAD(+)], cytoplasmic (Gpd1, P13707); Glycerol-3-phosphate dehydrogenase [NAD(+)], cytoplasmic (Gpd1, Q5DTS5); 1-Acyl-sn-glycerol-3-phosphate acyltransferase epsilon (Agpat5, Q9D1E8); 1-acyl-sn-glycerol-3-phosphate acyltransferase epsilon (Agpat5, Q8CGN6); Phosphatidate cytidylyltransferase 2 (Cds2, Q99L43); Phosphatidate cytidylyltransferase 2 (Cds2, Q6NSU1); CDP-diacylglycerol--glycerol-3-phosphate 3-phosphatidyltransferase, mitochondrial (Pgs1, Q8BHF7); CDP-diacylglycerol--glycerol-3-phosphate 3-phosphatidyltransferase, mitochondrial (Pgs1, Q8R4R7); Phosphatidylglycerophosphatase and protein-tyrosine phosphatase 1 (Ptpmt1, Q66GT5); Phosphatidylglycerophosphatase and protein-tyrosine phosphatase 1 (Ptpmt1, Q9D622); Glycerol-3-phosphate acyltransferase; Cardiolipin synthase

Genes in the diagram
Gpam, Crls1

Metabolites
CDP-DG(16:1(9Z)/22:6(4Z,7Z,10Z,13Z,16Z,19Z)); CDP-DG(22:5(4Z,7Z,10Z,13Z,16Z)/18:0); Coenzyme A; Cytidine monophosphate; Cytidine triphosphate; Dihydroxyacetone phosphate; Glycerol 3-phosphate; Hydrogen Ion; LysoPA(22:5(4Z,7Z,10Z,13Z,16Z)/0:0); NAD; NADH; Osbondoyl-CoA; PA(22:5(4Z,7Z,10Z,13Z,16Z)/18:0); PG(16:0/16:0); PGP(22:5(4Z,7Z,10Z,13Z,16Z)/18:0); Phosphate; Pyrophosphate; Stearoyl-CoA; Water

References
PMID 3027100, PMID 3755721, PMID 3015943, PMID 1721057, PMID 16682971, PMID 16141072